Membrane Lipid Metabolism in an organism or community that the file does not name
Subsystem of CP061848 (sDiegoMart/coralme), a genome-scale metabolic model of an organism or community that the file does not name. It holds 40 reactions and 23 genes.
The model file names no subsystems; reactions are grouped by the subsystem or pathway that their identifiers have in BiGG, VMH, KEGG or MetaCyc, so a group may be only a fragment of its pathway.

reaction | equation | compartment | EC | gene rule | PMID
ACOAD2f: Acyl-CoA dehydrogenase (hexanoyl-CoA) | FAD + Hexanoyl-CoA (n-C6:0CoA) <=> FADH2 + Trans-Hex-2-enoyl-CoA | cytosol | 1.3.99.3, 1.3.8.1, 1.3.99.- | G_PA14_31540 [IE322_12990] or G_PA14_27730 [IE322_14395] or G_PA14_68510 [IE322_13765] or G_PA14_66350 [IE322_23855] | -
ECOAH2: 3-hydroxyacyl-CoA dehydratase (3-hydroxyhexanoyl-CoA) | (S)-3-Hydroxyhexanoyl-CoA <=> H2O + Trans-Hex-2-enoyl-CoA | cytosol | 4.2.1.17, 4.2.1.74, 1.1.1.35, 5.1.2.3, 5.3.3.8 | G_PA14_25080 [IE322_13410] or G_PA14_68530 [IE322_13770] or G_PA14_41950 [IE322_14605] | -
ACOAD3f: Acyl-CoA dehydrogenase (octanoyl-CoA) | FAD + Octanoyl-CoA (n-C8:0CoA) <=> FADH2 + Trans-Oct-2-enoyl-CoA | cytosol | 1.3.3.6, 1.3.8.7, 1.3.8.8, 1.3.99.-, 1.3.99.3 | G_PA14_27730 [IE322_14395] or G_PA14_68510 [IE322_13765] | -
ECOAH3: 3-hydroxyacyl-CoA dehydratase (3-hydroxyoctanoyl-CoA) | (S)-3-Hydroxyoctanoyl-CoA <=> H2O + Trans-Oct-2-enoyl-CoA | cytosol | 4.2.1.17, 4.2.1.74, 1.1.1.35, 5.1.2.3, 5.3.3.8 | G_PA14_25080 [IE322_13410] or G_PA14_68530 [IE322_13770] or G_PA14_41950 [IE322_14605] | -
ACOAD5f: Acyl-CoA dehydrogenase (dodecanoyl-CoA) | FAD + Dodecanoyl-CoA (n-C12:0CoA) => FADH2 + Trans-Dodec-2-enoyl-CoA | cytosol | 1.3.3.6, 1.3.8.7, 1.3.8.8, 1.3.99.-, 1.3.99.3 | G_PA14_27730 [IE322_14395] or G_PA14_68510 [IE322_13765] or G_PA14_31580 [IE322_06305] | -
ECOAH5: 3-hydroxyacyl-CoA dehydratase (3-hydroxydodecanoyl-CoA) | (S)-3-Hydroxydodecanoyl-CoA <=> H2O + Trans-Dodec-2-enoyl-CoA | cytosol | 4.2.1.17, 4.2.1.74, 1.1.1.35, 5.1.2.3, 5.3.3.8 | G_PA14_25080 [IE322_13410] or G_PA14_68530 [IE322_13770] or G_PA14_41950 [IE322_14605] | -
ACOAD6f: Acyl-CoA dehydrogenase (tetradecanoyl-CoA) | FAD + Tetradecanoyl-CoA (n-C14:0CoA) <=> FADH2 + Trans-Tetradec-2-enoyl-CoA | cytosol | 1.3.3.6, 1.3.8.7, 1.3.8.8, 1.3.8.9, 1.3.99.-, 1.3.99.3 | G_PA14_27730 [IE322_14395] or G_PA14_68510 [IE322_13765] or G_PA14_31580 [IE322_06305] | -
CTECOAI6: 3-cis-2-trans-enoyl-CoA isomerase | Tetradecenoyl-CoA (n-C14:1CoA) <=> Trans-Tetradec-2-enoyl-CoA | cytosol | 5.3.3.8, 1.1.1.35, 4.2.1.17, 5.1.2.3 | G_PA14_25080 [IE322_13410] | -
ECOAH6: 3-hydroxyacyl-CoA dehydratase (3-hydroxytetradecanoyl-CoA) | (S)-3-Hydroxytetradecanoyl-CoA <=> H2O + Trans-Tetradec-2-enoyl-CoA | cytosol | 4.2.1.17, 4.2.1.74, 1.1.1.35, 5.1.2.3, 5.3.3.8 | G_PA14_25080 [IE322_13410] or G_PA14_68530 [IE322_13770] or G_PA14_41950 [IE322_14605] | -
ACOAD8f: Acyl-CoA dehydrogenase (octadecanoyl-CoA) | FAD + Stearoyl-CoA (n-C18:0CoA) <=> FADH2 + Trans-Octadec-2-enoyl-CoA | cytosol | 1.3.99.- | G_PA14_27730 [IE322_14395] or G_PA14_06600 [IE322_19490] | -
CTECOAI8: 3-cis-2-trans-enoyl-CoA isomerase | Octadecenoyl-CoA (n-C18:1CoA) <=> Trans-Octadec-2-enoyl-CoA | cytosol | 5.3.3.8, 1.1.1.35, 4.2.1.17, 5.1.2.3 | G_PA14_25080 [IE322_13410] | -
ECOAH8: 3-hydroxyacyl-CoA dehydratase (3-hydroxyoctadecanoyl-CoA) | (S)-3-Hydroxyoctadecanoyl-CoA <=> H2O + Trans-Octadec-2-enoyl-CoA | cytosol | 4.2.1.134, 4.2.1.17, 1.1.1.35, 5.1.2.3, 5.3.3.8 | G_PA14_25080 [IE322_13410] or G_PA14_68530 [IE322_13770] or G_PA14_41950 [IE322_14605] | -
CTECOAI7: 3-cis-2-trans-enoyl-CoA isomerase | Hexadecenoyl-CoA (n-C16:1CoA) <=> Trans-Hexadec-2-enoyl-CoA | cytosol | 5.3.3.8, 1.1.1.35, 4.2.1.17, 5.1.2.3 | G_PA14_25080 [IE322_13410] | -
ACOAD7f: Acyl-CoA dehydrogenase (hexadecanoyl-CoA) | Palmitoyl-CoA (n-C16:0CoA) + FAD <=> FADH2 + Trans-Hexadec-2-enoyl-CoA | cytosol | 1.3.3.6, 1.3.8.7, 1.3.8.8, 1.3.8.9, 1.3.99.-, 1.3.99.3 | G_PA14_27730 [IE322_14395] or G_PA14_06600 [IE322_19490] | -
ECOAH7: 3-hydroxyacyl-CoA dehydratase (3-hydroxyhexadecanoyl-CoA) | (S)-3-Hydroxyhexadecanoyl-CoA <=> H2O + Trans-Hexadec-2-enoyl-CoA | cytosol | 4.2.1.17, 4.2.1.74, 1.1.1.35, 5.1.2.3, 5.3.3.8 | G_PA14_25080 [IE322_13410] or G_PA14_68530 [IE322_13770] or G_PA14_41950 [IE322_14605] | -
ECOAH1: 3-hydroxyacyl-CoA dehydratase (3-hydroxybutanoyl-CoA) | (S)-3-Hydroxybutanoyl-CoA <=> H2O + Crotonoyl-CoA | cytosol | 4.2.1.150, 4.2.1.17, 4.2.1.55, 1.1.1.35, 5.1.2.3, 5.3.3.8 | G_PA14_25080 [IE322_13410] or G_PA14_68530 [IE322_13770] or G_PA14_41950 [IE322_14605] | -
ACOAD1f: Acyl-CoA dehydrogenase (butanoyl-CoA) | FAD + Butanoyl-CoA <=> FADH2 + Crotonoyl-CoA | cytosol | 1.3.3.6, 1.3.8.1, 1.3.8.7, 1.3.99.-, 1.3.99.3 | G_PA14_27730 [IE322_14395] or G_PA14_31540 [IE322_12990] or G_PA14_66350 [IE322_23855] | -
ECOAH4: 3-hydroxyacyl-CoA dehydratase (3-hydroxydecanoyl-CoA) | (S)-3-Hydroxydecanoyl-CoA <=> H2O + Trans-Dec-2-enoyl-CoA | cytosol | 4.2.1.17, 4.2.1.74, 1.1.1.35, 5.1.2.3, 5.3.3.8 | G_PA14_25080 [IE322_13410] or G_PA14_68530 [IE322_13770] or G_PA14_41950 [IE322_14605] | -
ACOAD4f: Acyl-CoA dehydrogenase (decanoyl-CoA) | FAD + Decanoyl-CoA (n-C10:0CoA) <=> FADH2 + Trans-Dec-2-enoyl-CoA | cytosol | 1.3.99.3, 1.3.8.7, 1.3.99.- | G_PA14_27730 [IE322_14395] or G_PA14_68510 [IE322_13765] or G_PA14_31580 [IE322_06305] | -
HACD8i: 3-hydroxyacyl-CoA dehydrogenase (3-oxooctadecanoyl-CoA) | NAD+ + (S)-3-Hydroxyoctadecanoyl-CoA => H+ + NADH + 3-Oxooctadecanoyl-CoA | cytosol | 1.1.1.35, 4.2.1.17, 5.1.2.3, 5.3.3.8 | G_PA14_25080 [IE322_13410] or G_PA14_68530 [IE322_13770] | -
ACACT8r: Acetyl-CoA acyltransferase (hexadecanoyl-CoA), (r) | CoA + 3-Oxooctadecanoyl-CoA <=> Palmitoyl-CoA (n-C16:0CoA) + Acetyl-CoA | cytosol | 2.3.1.16 | G_PA14_25090 [IE322_13405] | -
ACACT1r: Acetyl-CoA C-acetyltransferase | 2 Acetyl-CoA <=> CoA + Acetoacetyl-CoA | cytosol | 2.3.1.9, 2.3.1.16 | G_PA14_63250 [IE322_18360] or G_PA14_38630 [IE322_00120] or G_PA14_31530 [IE322_12995] | -
ACACT2r: Acetyl-CoA C-acyltransferase (butanoyl-CoA) (r) | Acetyl-CoA + Butanoyl-CoA <=> CoA + 3-Oxohexanoyl-CoA | cytosol | 2.3.1.16, 2.3.1.9 | G_PA14_63250 [IE322_18360] or G_PA14_25090 [IE322_13405] or G_PA14_31530 [IE322_12995] | -
ACACT3r: Acetyl-CoA C-acyltransferase (hexanoyl-CoA) (r) | Acetyl-CoA + Hexanoyl-CoA (n-C6:0CoA) <=> CoA + 3-Oxooctanoyl-CoA | cytosol | 2.3.1.9, 2.3.1.16 | G_PA14_25090 [IE322_13405] | -
ACACT4r: Acetyl-CoA C-acyltransferase (octanoyl-CoA) (r) | Acetyl-CoA + Octanoyl-CoA (n-C8:0CoA) <=> CoA + 3-Oxodecanoyl-CoA | cytosol | 2.3.1.16, 2.3.1.9 | G_PA14_25090 [IE322_13405] | -
ACACT7r: Acetyl-CoA C-acyltransferase (tetradecanoyl-CoA) (r) | Acetyl-CoA + Tetradecanoyl-CoA (n-C14:0CoA) <=> CoA + 3-Oxohexadecanoyl-CoA | cytosol | 2.3.1.155, 2.3.1.16, 2.3.1.9 | G_PA14_25090 [IE322_13405] | -
ACCOAC: Acetyl-CoA carboxylase | ATP + Bicarbonate + Acetyl-CoA => ADP + Phosphate + H+ + Malonyl-CoA | cytosol | 6.4.1.2, 6.3.4.14 | G_PA14_17270 [IE322_15670] and G_PA14_64100 [IE322_18475] and G_PA14_64110 [IE322_18480] and G_PA14_23860 [IE322_14075] | -
MCOATA: Malonyl-CoA-ACP transacylase | Acyl carrier protein + Malonyl-CoA <=> CoA + Malonyl-[acyl-carrier protein] | cytosol | 2.3.1.-, 2.3.1.0, 2.3.1.39, 2.3.1.85, 2.3.1.86 | (G_PA14_02620 [IE322_07850] and G_PA14_25670 [IE322_14280]) or (G_PA14_25670 [IE322_14280] and G_PA14_25650 [IE322_14290]) | -
KAS14: Beta-ketoacyl-ACP synthase | H+ + Malonyl-[acyl-carrier protein] + Acetyl-ACP => CO2 + Acyl carrier protein + Acetoacetyl-ACP | cytosol | 2.3.1.-, 2.3.1.179, 2.3.1.180, 2.3.1.41, 2.3.1.85, 2.3.1.86 | G_PA14_25690 [IE322_14275] or G_PA14_43690 [IE322_04515] | -
ACOATA: Acetyl-CoA ACP transacylase | Acyl carrier protein + Acetyl-CoA <=> CoA + Acetyl-ACP | cytosol | 2.3.1.-, 2.3.1.179, 2.3.1.180, 2.3.1.38, 2.3.1.41, 2.3.1.85, 2.3.1.86 | G_PA14_25670 [IE322_14280] and G_PA14_43690 [IE322_04515] | -
KAS15: Beta-ketoacyl-ACP synthase (2) | H+ + Malonyl-[acyl-carrier protein] + Acetyl-CoA => CoA + CO2 + Acetoacetyl-ACP | cytosol | 2.3.1.180, 2.3.1.207 | G_PA14_21540 [IE322_02945] | -
ACACT6r: Acetyl-CoA C-acyltransferase (dodecanoyl-CoA) (r) | Acetyl-CoA + Dodecanoyl-CoA (n-C12:0CoA) <=> CoA + 3-Oxotetradecanoyl-CoA | cytosol | 2.3.1.16, 2.3.1.9 | G_PA14_25090 [IE322_13405] | -
HACD5i: 3-hydroxyacyl-CoA dehydrogenase (3-oxododecanoyl-CoA) | NAD+ + (S)-3-Hydroxydodecanoyl-CoA => H+ + NADH + 3-Oxododecanoyl-CoA | cytosol | 1.1.1.211, 1.1.1.35, 4.2.1.17, 5.1.2.3, 5.3.3.8 | G_PA14_25080 [IE322_13410] or G_PA14_68530 [IE322_13770] | -
ACACT5r: Acetyl-CoA C-acyltransferase (decanoyl-CoA) (r) | CoA + 3-Oxododecanoyl-CoA => Acetyl-CoA + Decanoyl-CoA (n-C10:0CoA) | cytosol | 2.3.1.9, 2.3.1.16 | G_PA14_25090 [IE322_13405] | -
HACD1i: 3-hydroxyacyl-CoA dehydrogenase (acetoacetyl-CoA) | NAD+ + (S)-3-Hydroxybutanoyl-CoA => H+ + NADH + Acetoacetyl-CoA | cytosol | 1.1.1.35, 4.2.1.17, 5.1.2.3, 5.3.3.8 | G_PA14_25080 [IE322_13410] or G_PA14_68530 [IE322_13770] | -
HACD2i: 3-hydroxyacyl-CoA dehydrogenase (3-oxohexanoyl-CoA) | NAD+ + (S)-3-Hydroxyhexanoyl-CoA => H+ + NADH + 3-Oxohexanoyl-CoA | cytosol | 1.1.1.211, 1.1.1.35, 4.2.1.17, 5.1.2.3, 5.3.3.8 | G_PA14_25080 [IE322_13410] or G_PA14_68530 [IE322_13770] | -
HACD3i: 3-hydroxyacyl-CoA dehydrogenase (3-oxooctanoyl-CoA) | NAD+ + (S)-3-Hydroxyoctanoyl-CoA => H+ + NADH + 3-Oxooctanoyl-CoA | cytosol | 1.1.1.211, 1.1.1.35, 4.2.1.17, 5.1.2.3, 5.3.3.8 | G_PA14_25080 [IE322_13410] or G_PA14_68530 [IE322_13770] | -
HACD4i: 3-hydroxyacyl-CoA dehydrogenase (3-oxodecanoyl-CoA) | NAD+ + (S)-3-Hydroxydecanoyl-CoA => H+ + NADH + 3-Oxodecanoyl-CoA | cytosol | 1.1.1.211, 1.1.1.35, 4.2.1.17, 5.1.2.3, 5.3.3.8 | G_PA14_25080 [IE322_13410] or G_PA14_68530 [IE322_13770] | -
HACD6i: 3-hydroxyacyl-CoA dehydrogenase (3-oxotetradecanoyl-CoA) | NAD+ + (S)-3-Hydroxytetradecanoyl-CoA => H+ + NADH + 3-Oxotetradecanoyl-CoA | cytosol | 1.1.1.211, 1.1.1.35, 4.2.1.17, 5.1.2.3, 5.3.3.8 | G_PA14_25080 [IE322_13410] or G_PA14_68530 [IE322_13770] | -
HACD7i: 3-hydroxyacyl-CoA dehydrogenase (3-oxohexadecanoyl-CoA) | NAD+ + (S)-3-Hydroxyhexadecanoyl-CoA => H+ + NADH + 3-Oxohexadecanoyl-CoA | cytosol | 1.1.1.211, 1.1.1.35, 4.2.1.17, 5.1.2.3, 5.3.3.8 | G_PA14_25080 [IE322_13410] or G_PA14_68530 [IE322_13770] | -